Organism: Mus musculus
Category: Metabolite Pathway / Metabolic

Description
A triglyceride (TG, triacylglycerol, TAG, or triacylglyceride) is an ester derived from glycerol and three fatty acids. Triglycerides are the main constituents of body fat in humans and other animals, as well as vegetable fat. They are also present in the blood to enable the bidirectional transference of adipose fat and blood glucose from the liver, and are a major component of human skin oils. (Wikipedia) De novo biosynthesis of triglycerides is also known as the phosphatidic acid pathway, and it is mainly associated with the liver and adipose tissue. All membrane-localized enzymes are coloured dark green in the image. First, dihydroxyacetone phosphate (or glycerone phosphate) from glycolysis is used by the cytosolic enzyme glycerol-3-phosphate dehydrogenase [NAD(+)] to synthesize sn-glycerol 3-phosphate. Second, the mitochondrial outer membrane enzyme glycerol-3-phosphate acyltransferase esterifies an acyl-group to the sn-1 position of sn-glycerol 3-phosphate to form 1-acyl-sn-glycerol 3-phosphate (lysophosphatidic acid or LPA). The next three steps are localized to the endoplasmic reticulum membrane. The enzyme 1-acyl-sn-glycerol-3-phosphate acyltransferase converts LPA into phosphatidic acid (1,2-diacyl-sn-glycerol 3-phosphate) by esterifying an acyl-group to the sn-2 position of the glycerol backbone. Next, magnesium-dependent phosphatidate phosphatase catalyzes the conversion of phosphatidic acid into diacylglycerol. Last, the enzyme diacylglycerol O-acyltransferase synthesizes triacylglycerol from diacylglycerol and a fatty acyl-CoA.

Proteins
Glycerol-3-phosphate dehydrogenase [NAD(+)], cytoplasmic (Gpd1, P13707)

Metabolites
Coenzyme A; DG(i-24:0/i-21:0/0:0); Dihydroxyacetone phosphate; Glycerol 3-phosphate; Hydrogen Ion; Isoheneicosanoyl-CoA; Isotetracosanoyl-CoA; LysoPA(i-24:0/0:0); NAD; NADH; Octanoyl-CoA; PA(i-24:0/i-21:0); Phosphate; TG(i-24:0/i-21:0/8:0); Water

Reactions among these elements
1. Dihydroxyacetone phosphate + NADH => Glycerol 3-phosphate + NAD; enzyme: Glycerol-3-phosphate dehydrogenase [NAD(+)], cytoplasmic (Gpd1)
2. Isotetracosanoyl-CoA + Glycerol 3-phosphate => Coenzyme A + LysoPA(i-24:0/0:0); enzyme: Glycerol-3-phosphate acyltransferase (Gpam)
3. LysoPA(i-24:0/0:0) + Isoheneicosanoyl-CoA => Coenzyme A + PA(i-24:0/i-21:0); enzyme: 1-Acyl-sn-glycerol-3-phosphate acyltransferase
4. PA(i-24:0/i-21:0) + Water => DG(i-24:0/i-21:0/0:0) + Phosphate; enzyme: Phosphatidate phosphatase
5. DG(i-24:0/i-21:0/0:0) + Octanoyl-CoA => TG(i-24:0/i-21:0/8:0) + Coenzyme A; enzyme: Diacylglycerol O-acyltransferase

References
PMID 3027100, PMID 3755721, PMID 3015943, PMID 1721057, PMID 16682971, PMID 16141072, PMID 9299423, PMID 14656967, PMID 15367102, PMID 11792863, PMID 11138012, PMID 9789033

Pathway: De Novo Triacylglycerol Biosynthesis TG(i-24:0/i-21:0/8:0) (SMP0150070)